AGORA2 Bacillus amyloliquefaciens Y2: Starch and sucrose metabolism
Organism: Bacillus amyloliquefaciens Y2
22 reactions and 9 genes.

1. Alpha-Amylase, Extracellular (Strch1 -> Strch2) (AMY1e)
   8 H2O + starch, structure 1 (1,6-{7[1,4-Glc], 4[1,4-Glc]}) => 8 D-glucose + starch, structure 2 (1,6-{2[1,4-Glc], [1,4-Glc]})  (extracellular space)

2. Oligo-1, 6-Glucosidase (Strch2 ->Strch3), Extracellular (O16G2e)
   H2O + starch, structure 2 (1,6-{2[1,4-Glc], [1,4-Glc]}) => D-glucose + Maltose  (extracellular space)

3. Alpha-Amylase, Extracellular (Glygn2 -> Glygn4) (AMY2e)
   glycogen, structure 2 (glycogenin-1,6-{7[1,4-Glc], 4[1,4-Glc]}) + 8 H2O => 8 D-glucose + glycogen, structure 4 (glycogenin-1,6-{2[1,4-Glc], [1,4-Glc]})  (extracellular space)

4. Oligo-1, 6-Glucosidase (Glygn4 -> Glygn5), Extracellular (O16G1e)
   glycogen, structure 4 (glycogenin-1,6-{2[1,4-Glc], [1,4-Glc]}) + H2O => D-glucose + glycogen, structure 5 (glycogenin-2[1,4-Glc])  (extracellular space)

5. Glucoamylase, Extracellular (Glygn5 -> Malt) (GAMYe)
   glycogen, structure 5 (glycogenin-2[1,4-Glc]) + H2O => Tyr-194 of apo-glycogenin protein (primer for glycogen synthesis) + Maltose  (extracellular space)

6. 1,4-beta-D-Glucan glucohydrolase (BGLA), EC 3.2.1.21
   cellobiose + H2O => 2 D-glucose  (cytosol)
   Genes: MUS_RS01740 or MUS_RS19680

7. beta-glucosidase (methyl-alpha-D-glucoside) (MADGBG), EC 3.2.1.21
   H2O + alpha-Methyl-D-glucoside <=> D-glucose + methanol  (cytosol)
   Genes: MUS_RS19680 or MUS_RS01740

8. beta-glucosidase (MBDGBG), EC 3.2.1.21
   H2O + beta-Methylglucoside <=> D-glucose + methanol  (cytosol)
   Genes: MUS_RS19680 or MUS_RS01740

9. Maltose phosphorylase (MLTP4), EC 2.4.1.8
   Maltose + phosphate <=> beta D-Glucose 1-phosphate + D-glucose  (cytosol)
   Genes: MUS_RS17605 and unknown gene

10. alpha,alpha-Trehalose:orthophosphate beta-D-glucosyltransferase (TREGLUDR2), EC 2.4.1.64
   phosphate + Trehalose <=> beta D-Glucose 1-phosphate + D-glucose  (cytosol)
   Genes: unknown gene and MUS_RS17605

11. Maltodextrin glucosidase (dextrin) (DEXTRINASE), EC 3.2.1.20
   Dextrin + 5 H2O => 6 D-glucose  (cytosol)
   Genes: MUS_RS01495 or MUS_RS17600

12. beta-fructofuranosidase (FFSD), EC 3.2.1.26
   H2O + Sucrose 6-phosphate => D-Fructose + D-Glucose 6-phosphate  (cytosol)

13. Glucose-1-phosphate cytidylyltransferase (EC 2.7.7.33) (G1PCT)
   CTP + D-Glucose 1-phosphate + H+ <=> CDPglucose + Diphosphate  (cytosol)
   Genes: MUS_RS03640

14. Isomaltose 6-alpha-D-glucanohydrolase (ISOMALT), EC 3.2.1.10
   H2O + Isomaltose, Brachiose => 2 D-glucose  (cytosol)
   Genes: MUS_RS17600 or MUS_RS01495

15. maltose-6-phosphate hydrolase (MALT6PH), EC 3.2.1.122
   H2O + Maltose 6-phosphate => D-Glucose 6-phosphate + D-glucose  (cytosol)
   Genes: MUS_RS04085

16. Maltodextrin glucosidase (maltoheptaose) (MLTG5), EC 3.2.1.1
   H2O + maltoheptaose => D-glucose + Maltohexaose  (cytosol)
   Genes: MUS_RS17600 or MUS_RS01495

17. Maltodextrin glucosidase (maltohexaose) (MLTG4), EC 3.2.1.1
   H2O + Maltohexaose => D-glucose + maltopentaose  (cytosol)
   Genes: MUS_RS01495 or MUS_RS17600

18. Maltodextrin glucosidase (maltopentaose) (MLTG3), EC 3.2.1.1
   H2O + maltopentaose => D-glucose + Maltotetraose  (cytosol)
   Genes: MUS_RS01495 or MUS_RS17600

19. Maltodextrin glucosidase (maltotetraose) (MLTG2), EC 3.2.1.1
   H2O + Maltotetraose => D-glucose + maltotriose  (cytosol)
   Genes: MUS_RS01495 or MUS_RS17600

20. Maltodextrin Glucosidase (Maltotriose) (MLTG1), EC 3.2.1.20
   H2O + maltotriose => D-glucose + Maltose  (cytosol)
   Genes: MUS_RS01495 or MUS_RS17600

21. Alpha-Glucosidase (MALT), EC 3.2.1.20
   H2O + Maltose => 2 D-glucose  (cytosol)
   Genes: (MUS_RS17600 or MUS_RS01495) or MUS_RS15885

22. trehalose-6-phosphate hydrolase (TRE6PH), EC 3.2.1.93
   H2O + alpha,alpha-Trehalose 6-phosphate => D-Glucose 6-phosphate + D-glucose  (cytosol)
   Genes: MUS_RS03875

Genes: MUS_RS01740, MUS_RS19680, MUS_RS01495, MUS_RS17600, MUS_RS03640, MUS_RS15885, MUS_RS04085, MUS_RS17605, MUS_RS03875